Pathway: Pentose and glucuronate interconversions - Nocardiopsis sp. M1B1
KEGG pathway nocm00040
Organism: Nocardiopsis sp. M1B1
The steps and any description are KEGG's general ones. This genome's genes are matched to them by orthology.
Only part of this genome's gene assignments is listed here.
Class: Metabolism > Carbohydrate metabolism

Reactions:
D-Xylulose <=> D-Xylulose 5-phosphate. ATP + D-Xylulose <=> ADP + D-Xylulose 5-phosphate (R01639, EC 2.7.1.17). Catalysed by xylulokinase: xylB (ACSTA4_11290).
